SGB_006 (petemeng/metagenomics-best-practices): glycine betaine biosynthesis I (Gram-negative bacteria)
Organism: an organism or community that the file does not name
4 reactions and 7 genes.

reaction | equation | compartment | EC | gene rule | PMID
Choline:(PQQ) 1-oxidoreductase | Choline + Pyrroloquinoline-quinone -> Betaine aldehyde + PQQH2 | cytosol | 1.1.99.1 | SGB_006__k141_56114_2 | -
p-cumic alcohol:NAD+ oxidoreductase | H2O + Betaine aldehyde + NAD -> 2 H+ + NADH + BET | cytosol | 1.2.1.8 | SGB_006__k141_14579_1 or SGB_006__k141_37182_3 or SGB_006__k141_39141_5 or SGB_006__k141_42288_2 or SGB_006__k141_51712_1 or SGB_006__k141_51712_3 or SGB_006__k141_56114_2 | -
p-Cumic alcohol:NADP+ oxidoreductase | H2O + Betaine aldehyde + NADP <-> 2 H+ + NADPH + BET | cytosol | 1.2.1.8 | SGB_006__k141_14579_1 or SGB_006__k141_37182_3 or SGB_006__k141_39141_5 or SGB_006__k141_42288_2 or SGB_006__k141_51712_1 or SGB_006__k141_51712_3 or SGB_006__k141_56114_2 | -
Choline 1-oxidoreductase | H2O + Betaine aldehyde + Pyrroloquinoline-quinone -> H+ + BET + PQQH2 | cytosol | 1.1.99.1 | SGB_006__k141_56114_2 | -

Genes: SGB_006__k141_14579_1, SGB_006__k141_37182_3, SGB_006__k141_39141_5, SGB_006__k141_42288_2, SGB_006__k141_51712_1, SGB_006__k141_51712_3, SGB_006__k141_56114_2